Reactions with no subsystem in Shewanella frigidimarina NCIMB 400 (part 2 of 3)
Subsystem of Shewanella frigidimarina NCIMB 400 (ModelSEED/ProjectNotebooks), a genome-scale metabolic model of Shewanella frigidimarina NCIMB 400. It holds 414 reactions and 247 genes.

- ATP + 1,2-Diisoheptadecanoyl-sn-glycerol <=> 1,2-diisoheptadecanoyl-sn-glycerol 3-phosphate + ADP in the cytosol. isoheptadecanoyl-Diacylglycerol kinase (EC 2.7.1.107), encoded by peg_227.
- fa11coa + Glycerol-3-phosphate => CoA + 1-isoheptadecanoyl-sn-glycerol 3-phosphate in the cytosol. isoheptadecanoyl-glycerol-3-phosphate O-acyltransferase (EC 2.3.1.15), encoded by peg_250 or peg_2871 or peg_1448.
- CoA + 12-methyl-tridecanoyl-ACP <=> ACP + fa1coa in the cytosol. 12-methyl-tridecanoyl-ACP:[acyl-carrier-protein] transferase (EC 2.3.1.0), encoded by peg_1450.
- fa1coa + 1-isotetradecanoyl-sn-glycerol 3-phosphate => 1,2-diisotetradecanoyl-sn-glycerol 3-phosphate + CoA in the cytosol. isotetradecanoyl-1-acylglycerol-3-phosphate O-acyltransferase (EC 2.3.1.51), encoded by peg_123 or peg_3349.
- CTP + 1,2-diisotetradecanoyl-sn-glycerol 3-phosphate <=> PPi + CDP-1,2-diisotetradecanoylglycerol in the cytosol. isotetradecanoyl-phosphatidate cytidylyltransferase (EC 2.7.7.41), encoded by peg_1224.
- L-Serine + CDP-1,2-diisotetradecanoylglycerol => CMP + Diisotetradecanoylphosphatidylserine + H+ in the cytosol. isotetradecanoyl-CDPdiacylglycerol-serine O-phosphatidyltransferase (EC 2.7.8.8), encoded by peg_639 or peg_1858.
- Diisotetradecanoylphosphatidylserine + 2 H+ <=> CO2 + Diisotetradecanoylphosphatidylethanolamine in the cytosol. isotetradecanoyl-phosphatidylserine decarboxylase (EC 4.1.1.65), encoded by peg_3187.
- Glycerol-3-phosphate + CDP-1,2-diisotetradecanoylglycerol <=> CMP + Diisotetradecanoylphosphatidylglycerophosphate in the cytosol. isotetradecanoyl-CDPdiacylglycerol:sn-glycerol-3-phosphate 3-phosphatidyltransferase (EC 2.7.8.5), encoded by peg_2540.
- H2O + Diisotetradecanoylphosphatidylglycerophosphate => Diisotetradecanoylphosphatidylglycerol + Phosphate + H+ in the cytosol. isotetradecanoyl-Phosphatidylglycerophosphate phosphohydrolase (EC 3.1.3.27), encoded by peg_992.
- 1,2-Diisotetradecanoyl-sn-glycerol + ATP <=> 1,2-diisotetradecanoyl-sn-glycerol 3-phosphate + ADP in the cytosol. isotetradecanoyl-Diacylglycerol kinase (EC 2.7.1.107), encoded by peg_227.
- fa1coa + Glycerol-3-phosphate => 1-isotetradecanoyl-sn-glycerol 3-phosphate + CoA in the cytosol. isotetradecanoyl-glycerol-3-phosphate O-acyltransferase (EC 2.3.1.15), encoded by peg_250 or peg_2871 or peg_1448.
- 12-methyl-tetra-decanoyl-ACP + CoA <=> ACP + fa4coa in the cytosol. 12-methyl-tetra-decanoyl-ACP:[acyl-carrier-protein] transferase (EC 2.3.1.0), encoded by peg_1450.
- 1-anteisopentadecanoyl-sn-glycerol 3-phosphate + fa4coa => CoA + 1,2-dianteisopentadecanoyl-sn-glycerol 3-phosphate in the cytosol. anteisopentadecanoyl-1-acylglycerol-3-phosphate O-acyltransferase (EC 2.3.1.51), encoded by peg_123 or peg_3349.
- CTP + 1,2-dianteisopentadecanoyl-sn-glycerol 3-phosphate <=> CDP-1,2-dianteisopentadecanoylglycerol + PPi in the cytosol. anteisopentadecanoyl-phosphatidate cytidylyltransferase (EC 2.7.7.41), encoded by peg_1224.
- L-Serine + CDP-1,2-dianteisopentadecanoylglycerol => CMP + Dianteisopentadecanoylphosphatidylserine + H+ in the cytosol. anteisopentadecanoyl-CDPdiacylglycerol-serine O-phosphatidyltransferase (EC 2.7.8.8), encoded by peg_639 or peg_1858.
- Dianteisopentadecanoylphosphatidylserine + 2 H+ <=> CO2 + Dianteisopentadecanoylphosphatidylethanolamine in the cytosol. anteisopentadecanoyl-phosphatidylserine decarboxylase (EC 4.1.1.65), encoded by peg_3187.
- CDP-1,2-dianteisopentadecanoylglycerol + Glycerol-3-phosphate <=> CMP + Dianteisopentadecanoylphosphatidylglycerophosphate in the cytosol. anteisopentadecanoyl-CDPdiacylglycerol:sn-glycerol-3-phosphate 3-phosphatidyltransferase (EC 2.7.8.5), encoded by peg_2540.
- H2O + Dianteisopentadecanoylphosphatidylglycerophosphate => Dianteisopentadecanoylphosphatidylglycerol + Phosphate + H+ in the cytosol. anteisopentadecanoyl-Phosphatidylglycerophosphate phosphohydrolase (EC 3.1.3.27), encoded by peg_992.
- 1,2-Dianteisopentadecanoyl-sn-glycerol + ATP <=> ADP + 1,2-dianteisopentadecanoyl-sn-glycerol 3-phosphate in the cytosol. anteisopentadecanoyl-Diacylglycerol kinase (EC 2.7.1.107), encoded by peg_227.
- Glycerol-3-phosphate + fa4coa => 1-anteisopentadecanoyl-sn-glycerol 3-phosphate + CoA in the cytosol. anteisopentadecanoyl-glycerol-3-phosphate O-acyltransferase (EC 2.3.1.15), encoded by peg_250 or peg_2871 or peg_1448.
- 14-methyl-pentadecanoyl-ACP + CoA <=> ACP + fa6coa in the cytosol. 14-methyl-pentadecanoyl-ACP:[acyl-carrier-protein] transferase (EC 2.3.1.0), encoded by peg_1450.
- Glycerol-3-phosphate + fa6coa => 1-isohexadecanoyl-sn-glycerol 3-phosphate + CoA in the cytosol. isohexadecanoyl-glycerol-3-phosphate O-acyltransferase (EC 2.3.1.15), encoded by peg_250 or peg_2871 or peg_1448.
- 1-isohexadecanoyl-sn-glycerol 3-phosphate + fa6coa => CoA + 1,2-diisohexadecanoyl-sn-glycerol 3-phosphate in the cytosol. isohexadecanoyl-1-acylglycerol-3-phosphate O-acyltransferase (EC 2.3.1.51), encoded by peg_123 or peg_3349.
- CTP + 1,2-diisohexadecanoyl-sn-glycerol 3-phosphate <=> CDP-1,2-diisohexadecanoylglycerol + PPi in the cytosol. isohexadecanoyl-phosphatidate cytidylyltransferase (EC 2.7.7.41), encoded by peg_1224.
- L-Serine + CDP-1,2-diisohexadecanoylglycerol => CMP + Diisohexadecanoylphosphatidylserine + H+ in the cytosol. isohexadecanoyl-CDPdiacylglycerol-serine O-phosphatidyltransferase (EC 2.7.8.8), encoded by peg_639 or peg_1858.
- Diisohexadecanoylphosphatidylserine + 2 H+ <=> Diisohexadecanoylphosphatidylethanolamine + CO2 in the cytosol. isohexadecanoyl-phosphatidylserine decarboxylase (EC 4.1.1.65), encoded by peg_3187.
- CDP-1,2-diisohexadecanoylglycerol + Glycerol-3-phosphate <=> CMP + Diisohexadecanoylphosphatidylglycerophosphate in the cytosol. isohexadecanoyl-CDPdiacylglycerol:sn-glycerol-3-phosphate 3-phosphatidyltransferase (EC 2.7.8.5), encoded by peg_2540.
- H2O + Diisohexadecanoylphosphatidylglycerophosphate => Diisohexadecanoylphosphatidylglycerol + Phosphate + H+ in the cytosol. isohexadecanoyl-Phosphatidylglycerophosphate phosphohydrolase (EC 3.1.3.27), encoded by peg_992.
- 1,2-Diisohexadecanoyl-sn-glycerol + ATP <=> ADP + 1,2-diisohexadecanoyl-sn-glycerol 3-phosphate in the cytosol. isohexadecanoyl-Diacylglycerol kinase (EC 2.7.1.107), encoded by peg_227.
- Myristoyl-ACP + CoA <=> ACP + Myristoyl-CoA in the cytosol. tetradecanoyl-ACP:[acyl-carrier-protein] transferase, encoded by peg_1450.
- Myristoyl-CoA + 1-tetradecanoyl-sn-glycerol 3-phosphate => CoA + 1,2-ditetradecanoyl-sn-glycerol 3-phosphate in the cytosol. myristoyl-1-acylglycerol-3-phosphate O-acyltransferase (EC 2.3.1.51), encoded by peg_123 or peg_3349.
- ATP + 1,2-Diacyl-sn-glycerol ditetradecanoyl <=> ADP + 1,2-ditetradecanoyl-sn-glycerol 3-phosphate in the cytosol. diacylglycerol kinase (n-C14:0) (EC 2.7.1.107), encoded by peg_227.
- CTP + 1,2-ditetradecanoyl-sn-glycerol 3-phosphate <=> PPi + CDP-1,2-ditetradecanoylglycerol in the cytosol. CDP-diacylglycerol synthetase (n-C14:0) (EC 2.7.7.41), encoded by peg_1224.
- L-Serine + CDP-1,2-ditetradecanoylglycerol => CMP + phosphatidylserine ditetradecanoyl + H+ in the cytosol. Phosphatidylserine syntase (n-C14:0) (EC 2.7.8.8), encoded by peg_639 or peg_1858.
- phosphatidylserine ditetradecanoyl + 2 H+ <=> phosphatidylethanolamine ditetradecanoyl + CO2 in the cytosol. Phosphatidylserine decarboxylase (n-C14:0) (EC 4.1.1.65), encoded by peg_3187.
- Myristoyl-CoA + Glycerol-3-phosphate => 1-tetradecanoyl-sn-glycerol 3-phosphate + CoA in the cytosol. myristoyl-glycerol-3-phosphate O-acyltransferase (EC 2.3.1.15), encoded by peg_250 or peg_2871 or peg_1448.
- Myristoyl-ACP + 1-tetradecanoyl-sn-glycerol 3-phosphate => ACP + 1,2-ditetradecanoyl-sn-glycerol 3-phosphate in the cytosol. 1-tetradecanoyl-sn-glycerol 3-phosphate O-acyltransferase (n-C14:0) (EC 2.3.1.51), encoded by peg_123 or peg_3349.
- CoA + Octodecanoyl-ACP <=> ACP + strcoa in the cytosol. stearyl-ACP:[acyl-carrier-protein] transferase (EC 2.3.1.3), encoded by peg_1450.
- 1-octadecanoyl-sn-glycerol 3-phosphate + strcoa => CoA + 1,2-dioctadecanoyl-sn-glycerol 3-phosphate in the cytosol. stearoyl-1-acylglycerol-3-phosphate O-acyltransferase (EC 2.3.1.51), encoded by peg_123 or peg_3349.
- ATP + 1,2-Diacyl-sn-glycerol dioctadecanoyl <=> ADP + 1,2-dioctadecanoyl-sn-glycerol 3-phosphate in the cytosol. diacylglycerol kinase (n-C18:0) (EC 2.7.1.107), encoded by peg_227.
- CTP + 1,2-dioctadecanoyl-sn-glycerol 3-phosphate <=> PPi + CDP-1,2-dioctadecanoylglycerol in the cytosol. CDP-diacylglycerol synthetase (n-C18:0) (EC 2.7.7.41), encoded by peg_1224.
- L-Serine + CDP-1,2-dioctadecanoylglycerol => CMP + phosphatidylserine dioctadecanoyl + H+ in the cytosol. Phosphatidylserine syntase (n-C18:0) (EC 2.7.8.8), encoded by peg_639 or peg_1858.
- phosphatidylserine dioctadecanoyl + 2 H+ <=> CO2 + phosphatidylethanolamine dioctadecanoyl in the cytosol. Phosphatidylserine decarboxylase (n-C18:0) (EC 4.1.1.65), encoded by peg_3187.
- ACP + Isobutyryl-CoA <=> isobutyryl-ACP + CoA in the cytosol. 2-methylpropionyl-CoA:[acyl-carrier-protein] transferase (EC 2.3.1.0), encoded by peg_1450.
- isobutyryl-ACP + Malonyl-acyl-carrierprotein- + H+ => ACP + CO2 + 4-methyl-3-oxo-pentanoyl-ACP in the cytosol. 2-methylpropionyl-ACP:malonyl-[acyl-carrier-protein] C-acyltransferase (decarboxylating) (EC 2.3.1.0), encoded by peg_1453 and peg_1449.
- 4-methyl-3-oxo-pentanoyl-ACP + NADPH + H+ <=> 4-methyl-3-hydroxy-pentanoyl-ACP + NADP in the cytosol. 4-methyl-3-oxo-pentanoyl-ACP:NADP+ oxidoreductase (EC 1.1.1.0), encoded by peg_1451.
- 4-methyl-3-hydroxy-pentanoyl-ACP <=> 4-methyl-trans-pent-2-enoyl-ACP + H2O in the cytosol. 4-methyl-3-hydroxy-pentanoyl-ACP hydro-lyase (EC 4.2.1.0), encoded by peg_1230.
- 5-methyl-3-oxo-hexanoyl-ACP + NADPH + H+ <=> NADP + 5-methyl-3-hydroxy-hexanoyl-ACP in the cytosol. 5-methyl-3-oxo-hexanoyl-ACP:NADP+ oxidoreductase (EC 1.1.1.0), encoded by peg_1451.
- 5-methyl-3-hydroxy-hexanoyl-ACP <=> H2O + 5-methyl-trans-hex-2-enoyl-ACP in the cytosol. 5-methyl-3-hydroxy-hexanoyl-ACP hydro-lyase (EC 4.2.1.0), encoded by peg_1230.
- NADPH + 5-methyl-trans-hex-2-enoyl-ACP + H+ => NADP + 5-methyl-hexanoyl-ACP in the cytosol. 5-methyl-trans-hex-2-enoyl-ACP:NADP+ oxidoreductase (A-specific) (EC 1.3.1.0), encoded by GAP.
- 5-methyl-hexanoyl-ACP + Malonyl-acyl-carrierprotein- + H+ => ACP + CO2 + 7-methyl-3-oxo-octanoyl-ACP in the cytosol. 5-methyl-hexanoyl-ACP:malonyl-[acyl-carrier-protein] C-acyltransferase (decarboxylating) (EC 2.3.1.0), encoded by peg_1453 and peg_1449.
- 7-methyl-3-oxo-octanoyl-ACP + NADPH + H+ <=> NADP + 7-methyl-3-hydroxy-octanoyl-ACP in the cytosol. 7-methyl-3-oxo-octanoyl-ACP:NADP+ oxidoreductase (EC 1.1.1.0), encoded by peg_1451.
- 7-methyl-3-hydroxy-octanoyl-ACP <=> H2O + 7-methyl-trans-oct-2-enoyl-ACP in the cytosol. 7-methyl-3-hydroxy-octanoyl-ACP hydro-lyase (EC 4.2.1.0), encoded by peg_1230.
- 7-methyl-trans-oct-2-enoyl-ACP + NADPH + H+ => NADP + 7-methyl-octanoyl-ACP in the cytosol. 7-methyl-trans-oct-2-enoyl-ACP:NADP+ oxidoreductase (A-specific) (EC 1.3.1.0), encoded by GAP.
- 7-methyl-octanoyl-ACP + Malonyl-acyl-carrierprotein- + H+ => ACP + CO2 + 9-methyl-3-oxo-decanoyl-ACP in the cytosol. 7-methyl-octanoyl-ACP:malonyl-[acyl-carrier-protein] C-acyltransferase (decarboxylating) (EC 2.3.1.0), encoded by peg_1453 and peg_1449.
- 9-methyl-3-oxo-decanoyl-ACP + NADPH + H+ <=> NADP + 9-methyl-3-hydroxy-decanoyl-ACP in the cytosol. 9-methyl-3-oxo-decanoyl-ACP:NADP+ oxidoreductase (EC 1.1.1.0), encoded by peg_1451.
- 9-methyl-3-hydroxy-decanoyl-ACP <=> H2O + 9-methyl-trans-dec-2-enoyl-ACP in the cytosol. 9-methyl-3-hydroxy-decanoyl-ACP hydro-lyase (EC 4.2.1.0), encoded by peg_1230.
- NADPH + H+ + 9-methyl-trans-dec-2-enoyl-ACP => 9-methyl-decanoyl-ACP + NADP in the cytosol. 9-methyl-trans-dec-2-enoyl-ACP:NADP+ oxidoreductase (A-specific) (EC 1.3.1.0), encoded by GAP.
- 9-methyl-decanoyl-ACP + Malonyl-acyl-carrierprotein- + H+ => ACP + CO2 + 11-methyl-3-oxo-dodecanoyl-ACP in the cytosol. 9-methyl-decanoyl-ACP:malonyl-[acyl-carrier-protein] C-acyltransferase (decarboxylating) (EC 2.3.1.0), encoded by peg_1453 and peg_1449.
- 11-methyl-3-oxo-dodecanoyl-ACP + NADPH + H+ <=> NADP + 11-methyl-3-hydroxy-dodecanoyl-ACP in the cytosol. 11-methyl-3-oxo-dodecanoyl-ACP:NADP+ oxidoreductase (EC 1.1.1.0), encoded by peg_1451.
- 11-methyl-3-hydroxy-dodecanoyl-ACP <=> H2O + 11-methyl-trans-dodec-2-enoyl-ACP in the cytosol. 11-methyl-3-hydroxy-dodecanoyl-ACP hydro-lyase (EC 4.2.1.0), encoded by peg_1230.
- 11-methyl-trans-dodec-2-enoyl-ACP + NADPH + H+ => NADP + 11-methyl-dodecanoyl-ACP in the cytosol. 11-methyl-trans-dodec-2-enoyl-ACP:NADP+ oxidoreductase (A-specific) (EC 1.3.1.0), encoded by GAP.
- Malonyl-acyl-carrierprotein- + H+ + 11-methyl-dodecanoyl-ACP => ACP + CO2 + 13-methyl-3-oxo-tetra-decanoyl-ACP in the cytosol. 11-methyl-dodecanoyl-ACP:malonyl-[acyl-carrier-protein] C-acyltransferase (decarboxylating) (EC 2.3.1.0), encoded by peg_1453 and peg_1449.
- NADPH + 13-methyl-3-oxo-tetra-decanoyl-ACP + H+ <=> NADP + 13-methyl-3-hydroxy-tetra-decanoyl-ACP in the cytosol. 13-methyl-3-oxo-tetra-decanoyl-ACP:NADP+ oxidoreductase (EC 1.1.1.0), encoded by peg_1451.
- 13-methyl-3-hydroxy-tetra-decanoyl-ACP <=> H2O + 13-methyl-trans-tetra-dec-2-enoyl-ACP in the cytosol. 13-methyl-3-hydroxy-tetra-decanoyl-ACP hydro-lyase (EC 4.2.1.0), encoded by peg_1230.
- 13-methyl-trans-tetra-dec-2-enoyl-ACP + NADPH + H+ => NADP + 13-methyl-tetra-decanoyl-ACP in the cytosol. 13-methyl-trans-tetra-dec-2-enoyl-ACP:NADP+ oxidoreductase (A-specific) (EC 1.3.1.0), encoded by GAP.
- 13-methyl-tetra-decanoyl-ACP + Malonyl-acyl-carrierprotein- + H+ => ACP + CO2 + 15-methyl-3-oxo-hexa-decanoyl-ACP in the cytosol. 13-methyl-tetra-decanoyl-ACP:malonyl-[acyl-carrier-protein] C-acyltransferase (decarboxylating) (EC 2.3.1.0), encoded by peg_1453 and peg_1449.
- 15-methyl-3-oxo-hexa-decanoyl-ACP + NADPH + H+ <=> NADP + 15-methyl-3-hydroxy-hexa-decanoyl-ACP in the cytosol. 15-methyl-3-oxo-hexa-decanoyl-ACP:NADP+ oxidoreductase (EC 1.1.1.0), encoded by peg_1451.
- 15-methyl-3-hydroxy-hexa-decanoyl-ACP <=> H2O + 15-methyl-trans-hexa-dec-2-enoyl-ACP in the cytosol. 15-methyl-3-hydroxy-hexa-decanoyl-ACP hydro-lyase (EC 4.2.1.0), encoded by peg_1230.
- 15-methyl-trans-hexa-dec-2-enoyl-ACP + NADH + H+ => NAD + 15-methyl-hexa-decanoyl-ACP in the cytosol. 15-methyl-trans-hexa-dec-2-enoyl-ACP:NAD+ oxidoreductase (A-specific) (EC 1.3.1.0), encoded by GAP.
- 4-methyl-3-oxo-hexanoyl-ACP + NADPH + H+ <=> NADP + 4-methyl-3-hydroxy-hexanoyl-ACP in the cytosol. 4-methyl-3-oxo-hexanoyl-ACP:NADP+ oxidoreductase (EC 1.1.1.0), encoded by peg_1451.
- 4-methyl-3-hydroxy-hexanoyl-ACP <=> 4-methyl-trans-hex-2-enoyl-ACP + H2O in the cytosol. 4-methyl-3-hydroxy-hexanoyl-ACP hydro-lyase (EC 4.2.1.0), encoded by peg_1230.
- 4-methyl-trans-hex-2-enoyl-ACP + NADPH + H+ => NADP + 4-methyl-hexanoyl-ACP in the cytosol. 4-methyl-trans-hex-2-enoyl-ACP:NADP+ oxidoreductase (A-specific) (EC 1.3.1.0), encoded by GAP.
- 4-methyl-hexanoyl-ACP + Malonyl-acyl-carrierprotein- + H+ => ACP + 6-methyl-3-oxo-octanoyl-ACP + CO2 in the cytosol. 4-methyl-hexanoyl-ACP:malonyl-[acyl-carrier-protein] C-acyltransferase (decarboxylating) (EC 2.3.1.0), encoded by peg_1453 and peg_1449.
- 6-methyl-3-oxo-octanoyl-ACP + NADPH + H+ <=> NADP + 6-methyl-3-hydroxy-octanoyl-ACP in the cytosol. 6-methyl-3-oxo-octanoyl-ACP:NADP+ oxidoreductase (EC 1.1.1.0), encoded by peg_1451.
- 6-methyl-3-hydroxy-octanoyl-ACP <=> H2O + 6-methyl-trans-oct-2-enoyl-ACP in the cytosol. 6-methyl-3-hydroxy-octanoyl-ACP hydro-lyase (EC 4.2.1.0), encoded by peg_1230.
- NADH + 6-methyl-trans-oct-2-enoyl-ACP + H+ => NAD + 6-methyl-octanoyl-ACP in the cytosol. 6-methyl-trans-oct-2-enoyl-ACP:NAD+ oxidoreductase (A-specific) (EC 1.3.1.0), encoded by GAP.
- 6-methyl-octanoyl-ACP + Malonyl-acyl-carrierprotein- + H+ => ACP + 8-methyl-3-oxo-decanoyl-ACP + CO2 in the cytosol. 6-methyl-octanoyl-ACP:malonyl-[acyl-carrier-protein] C-acyltransferase (decarboxylating) (EC 2.3.1.0), encoded by peg_1453 and peg_1449.
- 8-methyl-3-oxo-decanoyl-ACP + NADPH + H+ <=> 8-methyl-3-hydroxy-decanoyl-ACP + NADP in the cytosol. 8-methyl-3-oxo-decanoyl-ACP:NADP+ oxidoreductase (EC 1.1.1.0), encoded by peg_1451.
- 8-methyl-3-hydroxy-decanoyl-ACP <=> H2O + 8-methyl-trans-dec-2-enoyl-ACP in the cytosol. 8-methyl-3-hydroxy-decanoyl-ACP hydro-lyase (EC 4.2.1.0), encoded by peg_1230.
- NADPH + 8-methyl-trans-dec-2-enoyl-ACP + H+ => NADP + 8-methyl-decanoyl-ACP in the cytosol. 8-methyl-trans-dec-2-enoyl-ACP:NADP+ oxidoreductase (A-specific) (EC 1.3.1.0), encoded by GAP.
- 8-methyl-decanoyl-ACP + Malonyl-acyl-carrierprotein- + H+ => ACP + 10-methyl-3-oxo-dodecanoyl-ACP + CO2 in the cytosol. 8-methyl-decanoyl-ACP:malonyl-[acyl-carrier-protein] C-acyltransferase (decarboxylating) (EC 2.3.1.0), encoded by peg_1453 and peg_1449.
- 10-methyl-3-oxo-dodecanoyl-ACP + NADPH + H+ <=> NADP + 10-methyl-3-hydroxy-dodecanoyl-ACP in the cytosol. 10-methyl-3-oxo-dodecanoyl-ACP:NADP+ oxidoreductase (EC 1.1.1.0), encoded by peg_1451.
- 10-methyl-3-hydroxy-dodecanoyl-ACP <=> 10-methyl-trans-dodec-2-enoyl-ACP + H2O in the cytosol. 10-methyl-3-hydroxy-dodecanoyl-ACP hydro-lyase (EC 4.2.1.0), encoded by peg_1230.
- 10-methyl-trans-dodec-2-enoyl-ACP + NADPH + H+ => NADP + 10-methyl-dodecanoyl-ACP in the cytosol. 10-methyl-trans-dodec-2-enoyl-ACP:NADP+ oxidoreductase (A-specific) (EC 1.3.1.0), encoded by GAP.
- 10-methyl-dodecanoyl-ACP + Malonyl-acyl-carrierprotein- + H+ => ACP + CO2 + 12-methyl-3-oxo-tetra-decanoyl-ACP in the cytosol. 10-methyl-dodecanoyl-ACP:malonyl-[acyl-carrier-protein] C-acyltransferase (decarboxylating) (EC 2.3.1.0), encoded by peg_1453 and peg_1449.
- NADPH + 12-methyl-3-oxo-tetra-decanoyl-ACP + H+ <=> NADP + 12-methyl-3-hydroxy-tetra-decanoyl-ACP in the cytosol. 12-methyl-3-oxo-tetra-decanoyl-ACP:NADP+ oxidoreductase (EC 1.1.1.0), encoded by peg_1451.
- 12-methyl-3-hydroxy-tetra-decanoyl-ACP <=> H2O + 12-methyl-trans-tetra-dec-2-enoyl-ACP in the cytosol. 12-methyl-3-hydroxy-tetra-decanoyl-ACP hydro-lyase (EC 4.2.1.0), encoded by peg_1230.
- 12-methyl-trans-tetra-dec-2-enoyl-ACP + NADPH + H+ => NADP + 12-methyl-tetra-decanoyl-ACP in the cytosol. 12-methyl-trans-tetra-dec-2-enoyl-ACP:NADP+ oxidoreductase (A-specific) (EC 1.3.1.0), encoded by GAP.
- 12-methyl-tetra-decanoyl-ACP + Malonyl-acyl-carrierprotein- + H+ => ACP + CO2 + 14-methyl-3-oxo-hexa-decanoyl-ACP in the cytosol. 12-methyl-tetra-decanoyl-ACP:malonyl-[acyl-carrier-protein] C-acyltransferase (decarboxylating) (EC 2.3.1.0), encoded by peg_1453 and peg_1449.
- 14-methyl-3-oxo-hexa-decanoyl-ACP + NADPH + H+ <=> 14-methyl-3-hydroxy-hexa-decanoyl-ACP + NADP in the cytosol. 14-methyl-3-oxo-hexa-decanoyl-ACP:NADP+ oxidoreductase (EC 1.1.1.0), encoded by peg_1451.
- 14-methyl-3-hydroxy-hexa-decanoyl-ACP <=> H2O + 14-methyl-trans-hexa-dec-2-enoyl-ACP in the cytosol. 14-methyl-3-hydroxy-hexa-decanoyl-ACP hydro-lyase (EC 4.2.1.0), encoded by peg_1230.
- 14-methyl-trans-hexa-dec-2-enoyl-ACP + NADPH + H+ => NADP + 14-methyl-hexa-decanoyl-ACP in the cytosol. 14-methyl-trans-hexa-dec-2-enoyl-ACP:NADP+ oxidoreductase (A-specific) (EC 1.3.1.0), encoded by GAP.
- 1-octadecanoyl-sn-glycerol 3-phosphate + Octadecanoyl-ACP => ACP + 1,2-dioctadecanoyl-sn-glycerol 3-phosphate in the cytosol. 1-octadecanoyl-sn-glycerol 3-phosphate O-acyltransferase (n-C18:0) (EC 2.3.1.51), encoded by peg_123 or peg_3349.
- 1-octadecanoyl-sn-glycerol 3-phosphate + H2O <=> Glycerol-3-phosphate + H+ + ocdca in the cytosol. Lysophospholipase L1 (2-acylglycerophosphotidate, n-C18:0) (periplasm) (EC 3.1.1.5), encoded by peg_39.
- Glycerol-3-phosphate + Hexadecenoyl-ACP => ACP + 1-hexadec-9-enoyl-sn-glycerol 3-phosphate in the cytosol. glycerol-3-phosphate acyltransferase (C16:1) (EC 2.3.1.15), encoded by peg_250 or peg_2871 or peg_1448.
- 1-hexadec-9-enoyl-sn-glycerol 3-phosphate + Hexadecenoyl-ACP => ACP + 1,2-dihexadec-9-enoyl-sn-glycerol 3-phosphate in the cytosol. 1-hexadec-7-enoyl-sn-glycerol 3-phosphate O-acyltransferase (n-C16:1) (EC 2.3.1.51), encoded by peg_123 or peg_3349.
- CTP + 1,2-dihexadec-9-enoyl-sn-glycerol 3-phosphate <=> PPi + CDP-1,2-dihexadec-9-enoylglycerol in the cytosol. CDP-diacylglycerol synthetase (n-C16:1) (EC 2.7.7.41), encoded by peg_1224.
- L-Serine + CDP-1,2-dihexadec-9-enoylglycerol => CMP + phosphatidylserine dihexadec-9-enoyl + H+ in the cytosol. Phosphatidylserine syntase (n-C16:1) (EC 2.7.8.8), encoded by peg_639 or peg_1858.
- phosphatidylserine dihexadec-9-enoyl + 2 H+ <=> CO2 + phosphatidylethanolamine dihexadec-9enoyl in the cytosol. Phosphatidylserine decarboxylase (n-C16:1) (EC 4.1.1.65), encoded by peg_3187.
- H2O + 1-hexadec-9-enoyl-sn-glycerol 3-phosphate <=> hexadecenoate + Glycerol-3-phosphate + H+ in the cytosol. Lysophospholipase L1 (2-acylglycerophosphotidate, n-C16:1) (periplasm) (EC 3.1.1.5), encoded by peg_39.
- Octadecenoyl-ACP + Glycerol-3-phosphate => ACP + 1-octadec-11-enoyl-sn-glycerol 3-phosphate in the cytosol. glycerol-3-phosphate acyltransferase (C18:1) (EC 2.3.1.15), encoded by peg_250 or peg_2871 or peg_1448.
- 1-octadec-11-enoyl-sn-glycerol 3-phosphate + Octadecenoyl-ACP => ACP + 1,2-dioctadec-11-enoyl-sn-glycerol 3-phosphate in the cytosol. 1-octadec-7-enoyl-sn-glycerol 3-phosphate O-acyltransferase (n-C18:1) (EC 2.3.1.51), encoded by peg_123 or peg_3349.
- 1,2-dioctadec-11-enoyl-sn-glycerol 3-phosphate + CTP <=> PPi + CDP-1,2-dioctadec-11-enoylglycerol in the cytosol. CDP-diacylglycerol synthetase (n-C18:1) (EC 2.7.7.41), encoded by peg_1224.
- L-Serine + CDP-1,2-dioctadec-11-enoylglycerol => phosphatidylserine dioctadec-11-enoyl + CMP + H+ in the cytosol. Phosphatidylserine syntase (n-C18:1) (EC 2.7.8.8), encoded by peg_639 or peg_1858.
- phosphatidylserine dioctadec-11-enoyl + 2 H+ <=> phosphatidylethanolamine dioctadec-11-enoyl + CO2 in the cytosol. Phosphatidylserine decarboxylase (n-C18:1) (EC 4.1.1.65), encoded by peg_3187.
- 1,2-Diacyl-sn-glycerol dioctadec-11-enoyl + ATP <=> 1,2-dioctadec-11-enoyl-sn-glycerol 3-phosphate + ADP in the cytosol. diacylglycerol kinase (n-C18:1) (EC 2.7.1.107), encoded by peg_227.
- H2O + 1-octadec-11-enoyl-sn-glycerol 3-phosphate <=> Glycerol-3-phosphate + octadecenoate + H+ in the cytosol. Lysophospholipase L1 (2-acylglycerophosphotidate, n-C18:1) (periplasm) (EC 3.1.1.5), encoded by peg_39.
- Glycerol-3-phosphate + Dodecanoyl-ACP => ACP + 1-dodecanoyl-sn-glycerol 3-phosphate in the cytosol. glycerol-3-phosphate acyltransferase (C12:0) (EC 2.3.1.15), encoded by peg_250 or peg_2871 or peg_1448.
- 1-dodecanoyl-sn-glycerol 3-phosphate + Dodecanoyl-ACP => ACP + 1,2-didodecanoyl-sn-glycerol 3-phosphate in the cytosol. 1-tetradecanoyl-sn-glycerol 3-phosphate O-acyltransferase (n-C12:0) (EC 2.3.1.51), encoded by peg_123 or peg_3349.
- ATP + 1,2-Diacyl-sn-glycerol didodecanoyl <=> 1,2-didodecanoyl-sn-glycerol 3-phosphate + ADP in the cytosol. diacylglycerol kinase (n-C12:0) (EC 2.7.1.107), encoded by peg_227.
- 1,2-didodecanoyl-sn-glycerol 3-phosphate + CTP <=> PPi + CDP-1,2-didodecanoylglycerol in the cytosol. CDP-diacylglycerol synthetase (n-C12:0) (EC 2.7.7.41), encoded by peg_1224.
- L-Serine + CDP-1,2-didodecanoylglycerol => CMP + phosphatidylserine didodecanoyl + H+ in the cytosol. Phosphatidylserine syntase (n-C12:0) (EC 2.7.8.8), encoded by peg_639 or peg_1858.
- phosphatidylserine didodecanoyl + 2 H+ <=> CO2 + phosphatidylethanolamine didodecanoyl in the cytosol. Phosphatidylserine decarboxylase (n-C12:0) (EC 4.1.1.65), encoded by peg_3187.
- Tetradecenoyl-ACP + Glycerol-3-phosphate => ACP + 1-tetradec-7-enoyl-sn-glycerol 3-phosphate in the cytosol. glycerol-3-phosphate acyltransferase (C14:1) (EC 2.3.1.15), encoded by peg_250 or peg_2871 or peg_1448.
- Tetradecenoyl-ACP + 1-tetradec-7-enoyl-sn-glycerol 3-phosphate => ACP + 1,2-ditetradec-7-enoyl-sn-glycerol 3-phosphate in the cytosol. 1-tetradec-7-enoyl-sn-glycerol 3-phosphate O-acyltransferase (n-C14:1) (EC 2.3.1.51), encoded by peg_123 or peg_3349.
- ATP + 1,2-Diacyl-sn-glycerol ditetradec-7-enoyl <=> 1,2-ditetradec-7-enoyl-sn-glycerol 3-phosphate + ADP in the cytosol. diacylglycerol kinase (n-C14:1) (EC 2.7.1.107), encoded by peg_227.
- CTP + 1,2-ditetradec-7-enoyl-sn-glycerol 3-phosphate <=> CDP-1,2-ditetradec-7-enoylglycerol + PPi in the cytosol. CDP-diacylglycerol synthetase (n-C14:1) (EC 2.7.7.41), encoded by peg_1224.
- L-Serine + CDP-1,2-ditetradec-7-enoylglycerol => CMP + H+ + phosphatidylserine ditetradec-7-enoyl in the cytosol. Phosphatidylserine syntase (n-C14:1) (EC 2.7.8.8), encoded by peg_639 or peg_1858.
- 2 H+ + phosphatidylserine ditetradec-7-enoyl <=> phosphatidylethanolamine ditetradec-7-enoyl + CO2 in the cytosol. Phosphatidylserine decarboxylase (n-C14:1) (EC 4.1.1.65), encoded by peg_3187.
- Myristoyl-ACP + Glycerol-3-phosphate => ACP + 1-tetradecanoyl-sn-glycerol 3-phosphate in the cytosol. glycerol-3-phosphate acyltransferase (C14:0) (EC 2.3.1.15), encoded by peg_250 or peg_2871 or peg_1448.
- Glycerol-3-phosphate + Palmitoyl-ACP => ACP + 1-hexadecanoyl-sn-glycerol 3-phosphate in the cytosol. glycerol-3-phosphate acyltransferase (C16:0) (EC 2.3.1.15), encoded by peg_250 or peg_2871 or peg_1448.
- 1-hexadecanoyl-sn-glycerol 3-phosphate + Palmitoyl-ACP => ACP + 1,2-dihexadecanoyl-sn-glycerol 3-phosphate in the cytosol. 1-hexadecanoyl-sn-glycerol 3-phosphate O-acyltransferase (n-C16:0) (EC 2.3.1.51), encoded by peg_123 or peg_3349.
- 1,2-Diacyl-sn-glycerol dihexadecanoyl + ATP <=> 1,2-dihexadecanoyl-sn-glycerol 3-phosphate + ADP in the cytosol. diacylglycerol kinase (n-C16:0) (EC 2.7.1.107), encoded by peg_227.
- CTP + 1,2-dihexadecanoyl-sn-glycerol 3-phosphate <=> CDP-1,2-dihexadecanoylglycerol + PPi in the cytosol. CDP-diacylglycerol synthetase (n-C16:0) (EC 2.7.7.41), encoded by peg_1224.
- L-Serine + CDP-1,2-dihexadecanoylglycerol => CMP + phosphatidylserine dihexadecanoyl + H+ in the cytosol. Phosphatidylserine syntase (n-C16:0) (EC 2.7.8.8), encoded by peg_639 or peg_1858.
- phosphatidylserine dihexadecanoyl + 2 H+ <=> CO2 + phosphatidylethanolamine dihexadecanoyl in the cytosol. Phosphatidylserine decarboxylase (n-C16:0) (EC 4.1.1.65), encoded by peg_3187.
- 1-hexadecanoyl-sn-glycerol 3-phosphate + Palmitoyl-CoA => CoA + 1,2-dihexadecanoyl-sn-glycerol 3-phosphate in the cytosol. palmitoyl-1-acylglycerol-3-phosphate O-acyltransferase (EC 2.3.1.51), encoded by peg_123 or peg_3349.
- Palmitoyl-CoA + Glycerol-3-phosphate => 1-hexadecanoyl-sn-glycerol 3-phosphate + CoA in the cytosol. palmitoyl-glycerol-3-phosphate O-acyltransferase (EC 2.3.1.15), encoded by peg_250 or peg_2871 or peg_1448.
- H2O + 2-octadec-11-enoyl-sn-glycerol 3-phosphate <=> Glycerol-3-phosphate + octadecenoate + H+ in the cytosol. Lysophospholipase L2 (2-acylglycerophosphotidate, n-C18:1) (EC 3.1.1.5), encoded by peg_39.
- 2-tetradecanoyl-sn-glycerol 3-phosphate + H2O <=> Glycerol-3-phosphate + Myristic acid + H+ in the cytosol. Lysophospholipase L2 (2-acylglycerophosphotidate, n-C14:0) (EC 3.1.1.5), encoded by peg_39.
- H2O + 2-dodecanoyl-sn-glycerol 3-phosphate <=> Glycerol-3-phosphate + ddca + H+ in the cytosol. Lysophospholipase L2 (2-acylglycerophosphotidate, n-C12:0) (EC 3.1.1.5), encoded by peg_39.
- H2O + 2-tetradec-7-enoyl-sn-glycerol 3-phosphate <=> tetradecenoate + Glycerol-3-phosphate + H+ in the cytosol. Lysophospholipase L2 (2-acylglycerophosphotidate, n-C14:1) (EC 3.1.1.5), encoded by peg_39.
- 2-Acyl-sn-glycero-3-phosphoethanolamine tetradec-7-enoyl + H2O <=> Glycerophosphoethanolamine + tetradecenoate + H+ in the cytosol. Lysophospholipase L2 (2-acylglycerophosphoethanolamine, n-C14:1) (EC 3.1.1.5), encoded by peg_39.
- H2O + 2-Acyl-sn-glycero-3-phosphoethanolamine (n-C18:0) <=> Glycerophosphoethanolamine + H+ + ocdca in the cytosol. Lysophospholipase L2 (2-acylglycerophosphoethanolamine, n-C18:0) (EC 3.1.1.5), encoded by peg_39.
- H2O + 2-Acyl-sn-glycero-3-phosphoethanolamine hexadec-9-enoyl <=> Glycerophosphoethanolamine + hexadecenoate + H+ in the cytosol. Lysophospholipase L2 (2-acylglycerophosphoethanolamine, n-C16:1) (EC 3.1.1.5), encoded by peg_39.
- H2O + 2-Acyl-sn-glycero-3-phosphoethanolamine octadec-11-enoyl <=> Glycerophosphoethanolamine + octadecenoate + H+ in the cytosol. Lysophospholipase L2 (2-acylglycerophosphoethanolamine, n-C18:1) (EC 3.1.1.5), encoded by peg_39.
- H2O + 1-Acyl-sn-glycero-3-phosphoethanolamine tetradec-7-enoyl <=> Glycerophosphoethanolamine + tetradecenoate + H+ in the cytosol. Lysophospholipase L1 (2-acylglycerophosphoethanolamine, n-C14:1) (periplasm) (EC 3.1.1.5), encoded by peg_39.
- H2O + 1-Acyl-sn-glycero-3-phosphoethanolamine tetradecanoyl <=> Glycerophosphoethanolamine + Myristic acid + H+ in the cytosol. Lysophospholipase L1 (2-acylglycerophosphoethanolamine, n-C14:0) (periplasm) (EC 3.1.1.5), encoded by peg_39.
- H2O + 1-Acyl-sn-glycero-3-phosphoethanolamine hexadec-9-enoyl <=> Glycerophosphoethanolamine + hexadecenoate + H+ in the cytosol. Lysophospholipase L1 (2-acylglycerophosphoethanolamine, n-C16:1) (periplasm) (EC 3.1.1.5), encoded by peg_39.
- H2O + 1-Acyl-sn-glycero-3-phosphoethanolamine hexadecanoyl <=> Glycerophosphoethanolamine + Palmitate + H+ in the cytosol. Lysophospholipase L1 (2-acylglycerophosphoethanolamine, n-C16:0) (periplasm) (EC 3.1.1.5), encoded by peg_39.
- H2O + 2-Acyl-sn-glycero-3-phosphoglycerol hexadecanoyl <=> Glycerophosphoglycerol + Palmitate + H+ in the cytosol. Lysophospholipase L2 (2-acylglycerophosphoglycerol, n-C16:0) (EC 3.1.1.5), encoded by peg_39.
- H2O + 1-Acyl-sn-glycero-3-phosphoglycerol hexadecanoyl <=> Glycerophosphoglycerol + Palmitate + H+ in the cytosol. Lysophospholipase L1 (2-acylglycerophosphoglycerol, n-C16:0) (periplasm) (EC 3.1.1.5), encoded by peg_39.